105841.0 (lanl/friendlyNets): Glyoxylate and dicarboxylate metabolism
Organism: Anaerostipes caccae
9 reactions and 13 genes.
The model file names no subsystems; reactions are grouped by the subsystem or pathway that their identifiers have in BiGG, VMH, KEGG or MetaCyc, so a group may be only a fragment of its pathway.

1. (3R)-3-Hydroxybutanoyl-CoA hydro-lyase (rxn02168_c0), EC 4.2.1.55
   (R)-3-Hydroxybutanoyl-CoA <=> Crotonyl-CoA + H2O  (cytosol)
   Genes: UBS41864.1 or UBS42741.1

2. (R)-Glycerate:NAD+ oxidoreductase (rxn01280_c0), EC 1.1.1.60
   NAD + Glycerate <=> Tartronate semialdehyde + NADH + H+  (cytosol)
   Genes: UBS41099.1

3. hydroxypyruvate aldose-ketose-isomerase (rxn01015_c0), EC 5.3.1.22
   Hydroxypyruvate <=> Tartronate semialdehyde  (cytosol)
   Genes: UBS43581.1

4. (R)-Glycerate:NADP+ oxidoreductase (rxn01281_c0), EC 1.1.1.60
   NADP + Glycerate <=> NADPH + H+ + Tartronate semialdehyde  (cytosol)
   Genes: UBS41099.1

5. (R,R)-tartrate hydro-lyase (oxaloacetate-forming) (rxn00245_c0), EC 4.2.1.32
   Tartrate => H2O + Oxaloacetate  (cytosol)
   Genes: UBS44022.1 or UBS44021.1

6. 4-hydroxy-2-oxoglutarate glyoxylate-lyase (pyruvate-forming) (rxn00328_c0), EC 4.1.3.16, 4.1.3.42
   4-Hydroxy-2-oxoglutarate <=> Pyruvate + Glyoxalate  (cytosol)
   Genes: (UBS41981.1 or UBS43890.1 or UBS41125.1) and (UBS41981.1 or UBS43890.1 or UBS41125.1)

7. glyoxylate carboxy-lyase (dimerizing; tartronate-semialdehyde-forming) (rxn00010_c0), EC 4.1.1.47
   2 Glyoxalate + H+ => CO2 + Tartronate semialdehyde  (cytosol)

8. 2-Phosphoglycolate phosphohydrolase (rxn00980_c0), EC 3.1.3.18
   2-Phosphoglycolate + H2O => Phosphate + Glycolate  (cytosol)
   Genes: UBS42321.1 or UBS43594.1

9. Glycolate:oxygen 2-oxidoreductase (rxn00333_c0), EC 1.1.3.15
   Glycolate + O2 => H2O2 + Glyoxalate  (cytosol)
   Genes: UBS42534.1 or UBS44243.1

Genes: UBS41864.1, UBS42741.1, UBS41099.1, UBS44022.1, UBS44021.1, UBS43581.1, UBS42534.1, UBS44243.1, UBS41981.1, UBS43890.1, UBS41125.1, UBS42321.1, UBS43594.1